One subsystem of Akkermansia muciniphila ATCC BAA-835 (cgj-tang/MAMBO_MCMC_run), a genome-scale metabolic model of Akkermansia muciniphila: 42 reactions and 31 genes.
The model file names no subsystems; reactions are grouped by the subsystem or pathway that their identifiers have in BiGG, VMH, KEGG or MetaCyc, so a group may be only a fragment of its pathway.

1. N-Acetyl-D-glucosamine transport via PEP:Pyr PTS, EC 2.7.1.69
   N-acetyl-D-glucosamine [extracellular] + Phosphoenolpyruvate [cytosol] => N-acetyl-D-glucosamine 6-phosphate(2-) [cytosol] + pyruvate [cytosol]
   Genes: 349741.23.peg.2080 [g26]

2. arbutin transport via PEP:Pyr PTS
   Arbutin [extracellular] + Phosphoenolpyruvate [cytosol] => Arbutin 6-phosphate [cytosol] + pyruvate [cytosol]
   Genes: 349741.23.peg.2080 [g26]

3. L-asparagine reversible transport via proton symport
   L-asparagine [extracellular] + H+ [extracellular] <=> L-asparagine [cytosol] + H+ [cytosol]

4. L-aspartate reversible transport via proton symport
   L-aspartate(1-) [extracellular] + H+ [extracellular] <=> L-aspartate(1-) [cytosol] + H+ [cytosol]

5. cadmium transport out via ABC system, EC 3.6.3.3, 3.6.3.46
   ATP [cytosol] + Cadmium [cytosol] + H2O [cytosol] => ADP [cytosol] + Cadmium [extracellular] + H+ [cytosol] + phosphate [cytosol]
   Genes: 349741.23.peg.1279 [g128] or 349741.23.peg.2180 [g129] or 349741.23.peg.1296 [g130] or 349741.23.peg.1035 [g131]

6. cobalt transport in/out via permease (no H+)
   Co2+ [cytosol] <=> Co2+ [extracellular]
   Genes: 349741.23.peg.1419 [g138]

7. iron (II) transport via ABC system
   ATP [cytosol] + Fe2+ [extracellular] + H2O [cytosol] => ADP [cytosol] + Fe2+ [cytosol] + H+ [cytosol] + phosphate [cytosol]
   Genes: 349741.23.peg.1289 [g193] or 349741.23.peg.153 [g194]

8. iron (III) transport via ABC system, EC 3.6.3.30
   ATP [cytosol] + Fe3+ [extracellular] + H2O [cytosol] => ADP [cytosol] + Fe3+ [cytosol] + H+ [cytosol] + phosphate [cytosol]

9. Ferrichrome transport via ABC module
   ATP [cytosol] + Ferrichrome [extracellular] + H2O [cytosol] => ADP [cytosol] + Ferrichrome [cytosol] + H+ [cytosol] + phosphate [cytosol]
   Genes: 349741.23.peg.2285 [g195] and 349741.23.peg.2286 [g196] and (349741.23.peg.2287 [g197] or 349741.23.peg.2288 [g198])

10. D-fructose transport via PEP:Pyr PTS
   D-Fructose [extracellular] + Phosphoenolpyruvate [cytosol] => D-Fructose 1-phosphate [cytosol] + pyruvate [cytosol]
   Genes: 349741.23.peg.2080 [g26] and 349741.23.peg.2428 [g204] and 349741.23.peg.2428 [g204] and 349741.23.peg.2428 [g204]

11. Galactitol transport via PEP:Pyr PTS
   galactitol [extracellular] + Phosphoenolpyruvate [cytosol] => Galactitol 1-phosphate [cytosol] + pyruvate [cytosol]
   Genes: 349741.23.peg.2080 [g26]

12. D-galactose transport via ABC system, EC 3.6.3.17
   ATP [cytosol] + D-Galactose [extracellular] + H2O [cytosol] => ADP [cytosol] + D-Galactose [cytosol] + H+ [cytosol] + phosphate [cytosol]

13. D-glucosamine transport via PEP:Pyr PTS
   D-Glucosamine [extracellular] + Phosphoenolpyruvate [cytosol] => D-Glucosamine 6-phosphate [cytosol] + pyruvate [cytosol]
   Genes: 349741.23.peg.2080 [g26]

14. D-glucose transport via PEP:Pyr PTS
   D-glucose [extracellular] + Phosphoenolpyruvate [cytosol] => D-Glucose 6-phosphate [cytosol] + pyruvate [cytosol]
   Genes: 349741.23.peg.2080 [g26]

15. Gly-Cys ABC transporter
   ATP [cytosol] + Gly-Cys [extracellular] + H2O [cytosol] => ADP [cytosol] + Gly-Cys [cytosol] + H+ [cytosol] + phosphate [cytosol]
   Genes: 349741.23.peg.377 [g79] or 349741.23.peg.2199 [g80] or 349741.23.peg.179 [g81] or 349741.23.peg.1994 [g82] or 349741.23.peg.2200 [g83] or 349741.23.peg.785 [g84] or 349741.23.peg.2198 [g85] or 349741.23.peg.2201 [g86] or 349741.23.peg.177 [g87]

16. Glycyl-L-tyrosine transport via ABC system
   ATP [cytosol] + Glycyl-L-tyrosine [extracellular] + H2O [cytosol] => ADP [cytosol] + Glycyl-L-tyrosine [cytosol] + H+ [cytosol] + phosphate [cytosol]
   Genes: 349741.23.peg.377 [g79] or 349741.23.peg.2199 [g80] or 349741.23.peg.179 [g81] or 349741.23.peg.1994 [g82] or 349741.23.peg.2200 [g83] or 349741.23.peg.785 [g84] or 349741.23.peg.2198 [g85] or 349741.23.peg.2201 [g86] or 349741.23.peg.177 [g87]

17. hydrogen transport
   Hydrogen [cytosol] <=> Hydrogen [extracellular]

18. Heme transport via ABC system, EC 3.6.3.41
   ATP [cytosol] + H2O [cytosol] + Protoheme [extracellular] => ADP [cytosol] + H+ [cytosol] + Protoheme [cytosol] + phosphate [cytosol]

19. L-histidine reversible transport via proton symport
   H+ [extracellular] + L-histidine [extracellular] <=> H+ [cytosol] + L-histidine [cytosol]

20. Indole-3-acetate transport in via proton symport reversible
   H+ [extracellular] + indole-3-acetate [extracellular] <=> H+ [cytosol] + indole-3-acetate [cytosol]

21. L-leucine reversible transport via proton symport
   H+ [extracellular] + L-leucine [extracellular] <=> H+ [cytosol] + L-leucine [cytosol]

22. maltose transport via PEP:Pyr PTS
   Maltose [extracellular] + Phosphoenolpyruvate [cytosol] => Maltose 6-phosphate [cytosol] + pyruvate [cytosol]
   Genes: 349741.23.peg.2080 [g26]

23. D-mannose transport via PEP:Pyr PTS
   D-Mannose [extracellular] + Phosphoenolpyruvate [cytosol] => D-Mannose 6-phosphate [cytosol] + pyruvate [cytosol]
   Genes: 349741.23.peg.2080 [g26]

24. mannitol transport via PEP:Pyr PTS
   D-Mannitol [extracellular] + Phosphoenolpyruvate [cytosol] => D-Mannitol 1-phosphate [cytosol] + pyruvate [cytosol]
   Genes: 349741.23.peg.2080 [g26]

25. manganese transport via ABC system, EC 3.6.3.35
   ATP [cytosol] + H2O [cytosol] + Mn2+ [extracellular] => ADP [cytosol] + H+ [cytosol] + Mn2+ [cytosol] + phosphate [cytosol]
   Genes: 349741.23.peg.69 [g329] and 349741.23.peg.70 [g330]

26. L-phenylalanine reversible transport via proton symport
   H+ [extracellular] + L-phenylalanine [extracellular] <=> H+ [cytosol] + L-phenylalanine [cytosol]

27. phosphate transport via ABC system, EC 3.6.3.27
   ATP [cytosol] + H2O [cytosol] + phosphate [extracellular] => ADP [cytosol] + H+ [cytosol] + 2 phosphate [cytosol]
   Genes: (349741.23.peg.1536 [g391] or 349741.23.peg.1540 [g392]) and 349741.23.peg.1538 [g393] and 349741.23.peg.1537 [g394] and 349741.23.peg.1539 [g395]

28. salicin transport via PEP:Pyr PTS
   Phosphoenolpyruvate [cytosol] + Salicin [extracellular] => pyruvate [cytosol] + Salicin 6-phosphate [cytosol]
   Genes: 349741.23.peg.2080 [g26]

29. L-serine reversible transport via proton symport
   H+ [extracellular] + L-serine [extracellular] <=> H+ [cytosol] + L-serine [cytosol]

30. sulfate transport in via proton symport
   H+ [extracellular] + sulfate [extracellular] <=> H+ [cytosol] + sulfate [cytosol]
   Genes: 349741.23.peg.995 [g439]

31. spermidine transport via ABC system, EC 3.6.3.31
   ATP [cytosol] + H2O [cytosol] + Spermidine [extracellular] => ADP [cytosol] + H+ [cytosol] + phosphate [cytosol] + Spermidine [cytosol]

32. sucrose transport via PEP:Pyr PTS, EC 2.7.1.69
   Phosphoenolpyruvate [cytosol] + Sucrose [extracellular] => pyruvate [cytosol] + Sucrose 6-phosphate [cytosol]
   Genes: 349741.23.peg.2080 [g26]

33. thiamine transport via ABC system
   ATP [cytosol] + H2O [cytosol] + Thiamin [extracellular] => ADP [cytosol] + H+ [cytosol] + phosphate [cytosol] + Thiamin [cytosol]

34. L-threonine reversible transport via proton symport
   H+ [extracellular] + L-threonine [extracellular] <=> H+ [cytosol] + L-threonine [cytosol]

35. trehalose transport via PEP:Pyr PTS, EC 2.7.1.69
   Phosphoenolpyruvate [cytosol] + Trehalose [extracellular] => pyruvate [cytosol] + alpha,alpha-Trehalose 6-phosphate [cytosol]
   Genes: 349741.23.peg.2080 [g26]

36. L-tyrosine reversible transport via proton symport
   H+ [extracellular] + L-tyrosine [extracellular] <=> H+ [cytosol] + L-tyrosine [cytosol]

37. uracil transport in via proton symport
   H+ [extracellular] + uracil [extracellular] => H+ [cytosol] + uracil [cytosol]

38. zinc transport via ABC system, EC 3.6.3.5
   ATP [cytosol] + H2O [cytosol] + Zinc [extracellular] => ADP [cytosol] + H+ [cytosol] + phosphate [cytosol] + Zinc [cytosol]
   Genes: 349741.23.peg.67 [g494]

39. Copper transport via ABC system, EC 3.6.3.4
   ATP [cytosol] + Cu2+ [extracellular] + H2O [cytosol] => ADP [cytosol] + Cu2+ [cytosol] + H+ [cytosol] + phosphate [cytosol]
   Genes: 349741.23.peg.1279 [g128] or 349741.23.peg.2180 [g129] or 349741.23.peg.1296 [g130] or 349741.23.peg.1035 [g131]

40. Copper export via ATPase, EC 3.6.3, 3.6.3.4
   ATP [cytosol] + Cu2+ [cytosol] + H2O [cytosol] => ADP [cytosol] + Cu2+ [extracellular] + H+ [cytosol] + phosphate [cytosol]
   Genes: 349741.23.peg.1279 [g128] or 349741.23.peg.2180 [g129] or 349741.23.peg.1296 [g130] or 349741.23.peg.1035 [g131]

41. magnesium transport via ABC system, EC 3.6.3.2
   ATP [cytosol] + H2O [cytosol] + magnesium [extracellular] => ADP [cytosol] + H+ [cytosol] + magnesium [cytosol] + phosphate [cytosol]

42. magnesium transport in/out via permease (no H+)
   magnesium [cytosol] <=> magnesium [extracellular]
   Genes: 349741.23.peg.1419 [g138]

Subsystem: Transport